GCA_036503815.1 (dienerlab/2026_strain_course): ppGpp biosynthesis
Organism: an organism or community that the file does not name
16 reactions and 8 genes.

1. ATP:2'-deoxy-5-hydroxymethylcytidine-5'-diphosphate phosphotransferase (rxn00107_c0), EC 2.7.4.6
   ATP + 2'-Deoxy-5-hydroxymethylcytidine-5'-diphosphate ⇌ ADP + 2'-Deoxy-5-hydroxymethylcytidine-5'-triphosphate  (cytosol)
   Genes: AP027764_1_1292 or AP027764_1_3336

2. ATP:UDP phosphotransferase (rxn00117_c0), EC 2.7.4.6
   ATP + UDP ⇌ ADP + UTP  (cytosol)
   Genes: AP027764_1_1292 or AP027764_1_3336

3. ATP:GDP phosphotransferase (rxn00237_c0), EC 2.7.4.6
   ATP + GDP ⇌ ADP + GTP  (cytosol)
   Genes: AP027764_1_1292 or AP027764_1_3336

4. ATP:nucleoside-diphosphate phosphotransferase (rxn00238_c0), EC 2.7.4.6
   ATP + NDP ⇌ ADP + NTP  (cytosol)
   Genes: AP027764_1_1292 or AP027764_1_3336

5. ATP:GTP 3'-diphosphotransferase (rxn00303_c0), EC 2.7.6.5
   ATP + GTP → 2 H+ + AMP + Guanosine 5'-triphosphate,3'-diphosphate  (cytosol)
   Genes: AP027764_1_1003 or AP027764_1_73

6. Guanosine 3'-diphosphate 5'-triphosphate 5'-phosphohydrolase (rxn02449_c0), EC 3.6.1.11
   H2O + Guanosine 5'-triphosphate,3'-diphosphate → Phosphate + H+ + Guanosine 3',5'-bis(diphosphate)  (cytosol)
   Genes: AP027764_1_1046 or AP027764_1_1312 or AP027764_1_3768 or AP027764_1_4483

7. guanosine-3',5'-bis(diphosphate) 3'-diphosphohydrolase (rxn00242_c0), EC 3.1.7.2
   H2O + Guanosine 3',5'-bis(diphosphate) → PPi + GDP  (cytosol)
   Genes: AP027764_1_1003 or AP027764_1_73

8. ATP:CDP phosphotransferase (rxn00409_c0), EC 2.7.4.6
   ATP + CDP ⇌ ADP + CTP  (cytosol)
   Genes: AP027764_1_1292 or AP027764_1_3336

9. ATP:IDP phosphotransferase (rxn00515_c0), EC 2.7.4.6
   ATP + IDP ⇌ ADP + ITP  (cytosol)
   Genes: AP027764_1_1292 or AP027764_1_3336

10. ATP:dADP phosphotransferase (rxn00839_c0), EC 2.7.4.6
   ATP + dADP ⇌ ADP + dATP  (cytosol)
   Genes: AP027764_1_1292 or AP027764_1_3336

11. ATP:dGDP phosphotransferase (rxn01353_c0), EC 2.7.4.6
   ATP + dGDP ⇌ ADP + dGTP  (cytosol)
   Genes: AP027764_1_1292 or AP027764_1_3336

12. ATP:dTDP phosphotransferase (rxn01512_c0), EC 2.7.4.6
   ATP + dTDP ⇌ ADP + TTP  (cytosol)
   Genes: AP027764_1_1292 or AP027764_1_3336

13. ATP:dCDP phosphotransferase (rxn01673_c0), EC 2.7.4.6
   ATP + dCDP ⇌ ADP + dCTP  (cytosol)
   Genes: AP027764_1_1292 or AP027764_1_3336

14. ATP:dUDP phosphotransferase (rxn01678_c0), EC 2.7.4.6
   ATP + dUDP ⇌ ADP + dUTP  (cytosol)
   Genes: AP027764_1_1292 or AP027764_1_3336

15. ATP:dIDP phosphotransferase (rxn02517_c0), EC 2.7.4.6
   ATP + dIDP ⇌ ADP + dITP  (cytosol)
   Genes: AP027764_1_1292 or AP027764_1_3336

16. GDP diphosphokinase (rxn08598_c0), EC 2.7.6.5
   ATP + GDP → 2 H+ + AMP + Guanosine 3',5'-bis(diphosphate)  (cytosol)
   Genes: AP027764_1_1003 or AP027764_1_73

Genes: AP027764_1_1292, AP027764_1_3336, AP027764_1_1003, AP027764_1_73, AP027764_1_1046, AP027764_1_1312, AP027764_1_3768, AP027764_1_4483